A KEGG organism pathway
Organism: Ralstonia pseudosolanacearum RS 476 (Prokaryotes > Bacteria > Betaproteobacteria > Ralstonia)
Genes are placed on KEGG's reference pathway by orthology. The organism may not use every step.
Only part of this genome's gene assignments is listed here.

[Reactions]
- Anthranilate => Anthraniloyl-CoA. ATP + Anthranilate + CoA <=> AMP + Diphosphate + Anthraniloyl-CoA (R00982, EC 6.2.1.32). Catalysed by 2-aminobenzoate-CoA ligase: CDC45_17770.
- Anthraniloyl-CoA => 2-Amino-5-oxocyclohex-1-enecarbonyl-CoA. Anthraniloyl-CoA + Oxygen + 2 NADH + 2 H+ <=> 2-Amino-5-oxocyclohex-1-enecarbonyl-CoA + H2O + 2 NAD+ (R03998, EC 1.14.13.40). Catalysed by anthraniloyl-CoA monooxygenase: CDC45_09390, CDC45_17745.
- Anthraniloyl-CoA => 2-Amino-5-oxocyclohex-1-enecarbonyl-CoA. Anthraniloyl-CoA + Oxygen + 2 NADPH + 2 H+ <=> 2-Amino-5-oxocyclohex-1-enecarbonyl-CoA + H2O + 2 NADP+ (R03999, EC 1.14.13.40). Catalysed by anthraniloyl-CoA monooxygenase: CDC45_09390, CDC45_17745.
- Benzoyl phosphate => Benzoate. Benzoyl phosphate + H2O <=> Benzoate + Orthophosphate (R01421, EC 3.6.1.7). Catalysed by acylphosphatase: CDC45_01135, CDC45_17230.
- 4-Hydroxy-3-methoxy-benzaldehyde => Vanillate. 4-Hydroxy-3-methoxy-benzaldehyde + NAD+ + H2O <=> Vanillate + NADH + H+ (R05699, EC 1.2.1.67). Catalysed by vanillin dehydrogenase: CDC45_18745.
- Vanillate => 3,4-Dihydroxybenzoate. Vanillate + Oxygen + NADH + H+ <=> 3,4-Dihydroxybenzoate + NAD+ + H2O + Formaldehyde (R05274, EC 1.14.13.82). Catalysed by vanillate monooxygenase: CDC45_18725.
- 4-Hydroxybenzaldehyde => 4-Hydroxybenzoate. 4-Hydroxybenzaldehyde + NAD+ + H2O <=> 4-Hydroxybenzoate + NADH + H+ (R01293, EC 1.2.1.28). Catalysed by benzaldehyde dehydrogenase (NAD): CDC45_18760.
- Links Ferulate and Feruloyl-CoA. Ferulate + CoA + ATP <=> Feruloyl-CoA + Products of ATP breakdown (R05744, EC 6.2.1.34). Catalysed by trans-feruloyl-CoA synthase: CDC45_18750.
- Benzaldehyde => Benzoate. Benzaldehyde + NAD+ + H2O <=> Benzoate + NADH + H+ (R01419, EC 1.2.1.28). Catalysed by benzaldehyde dehydrogenase (NAD): CDC45_18760.
- Phenol => 4-Hydroxybenzoate. 4-Hydroxybenzoate <=> Phenol + CO2 (R01238, EC 4.1.1.61). Catalysed by flavin prenyltransferase: CDC45_14815.
- Nitrobenzene => Catechol. Nitrobenzene + Oxygen + NADH + H+ <=> Catechol + Nitrite + NAD+ (R07706, EC 1.14.12.23). Catalysed by naphthalene 1,2-dioxygenase ferredoxin component: CDC45_05585; naphthalene 1,2-dioxygenase ferredoxin reductase component: CDC45_05600.
- Crotonoyl-CoA => (S)-3-Hydroxybutanoyl-CoA. (S)-3-Hydroxybutanoyl-CoA <=> Crotonoyl-CoA + H2O (R03026, EC 4.2.1.17). Catalysed by enoyl-CoA hydratase: CDC45_14640.
- Benzonitrile => Benzoate. Benzonitrile + 2 H2O <=> Benzoate + Ammonia (R05591, EC 3.5.5.1). Catalysed by nitrilase: CDC45_09375.
- 3-Hydroxyaminophenol <=> Aminohydroquinone (R06988, EC 5.4.4.3). Catalysed by 3-(hydroxyamino)phenol mutase: glnA (CDC45_06485).
- 3-Hydroxyaminophenol <=> 4-Aminocatechol (R09284, EC 5.4.4.3). Catalysed by 3-(hydroxyamino)phenol mutase: glnA.

[Other genes on the map]
- CDC45_18740: p-hydroxycinnamoyl CoA hydratase/lyase [K18383; EC 4.1.2.61]

Name of this pathway: Aminobenzoate degradation - Ralstonia pseudosolanacearum RS 476
KEGG pathway rpu00627
Class: Metabolism > Xenobiotics biodegradation and metabolism
